Pathway: ABC transporters - Wolbachia endosymbiont of Zaprionus tsacasi
KEGG pathway wezt02010
Organism: Wolbachia endosymbiont of Zaprionus tsacasi (Prokaryotes > Bacteria > Alphaproteobacteria > Wolbachia)
Genes are placed on KEGG's reference pathway by orthology. The organism may not use every step.
Only part of this genome's gene assignments is listed here.
Class: Environmental Information Processing > Membrane transport

Interactions and regulation (reference wiring, genes placed by orthology):
- Orthophosphate is linked to the complex of pstB + pstC (relation type not given).
- Fe3+ is linked to R0F63_02440 [afuB] (relation type not given).
- Lipoprotein is linked to R0F63_02920 [lolC_E_F] (relation type not given).
- Heme is linked to the complex of ccmA + ccmC (relation type not given).
- Phospholipid is linked to R0F63_01705 [mlaE] (relation type not given).
- Zinc cation is linked to the complex of R0F63_06150 [znuB] + R0F63_01420 [znuA] (relation type not given).

Genes:
- R0F63_02440: iron ABC transporter permease [K02011]
- pstB (R0F63_06125): phosphate transport system ATP-binding protein [K02036; EC 7.3.2.1]
- pstC (R0F63_04330): phosphate transport system permease protein [K02037]
- R0F63_01705: ABC transporter permease [K02066]
- ccmA (R0F63_05280): heme exporter protein A [K02193; EC 7.6.2.5]
- ccmC (R0F63_06270): heme exporter protein C [K02195]
- R0F63_02920: lipoprotein-releasing ABC transporter permease subunit [K09808]
- R0F63_01420: zinc ABC transporter substrate-binding protein [K09815]
- R0F63_06150: metal ABC transporter permease [K09816]
